De Novo Triacylglycerol Biosynthesis TG(24:1(15Z)/18:2(9Z,12Z)/20:4(8Z,11Z,14Z,17Z)) (SMP0172775)

Organism: Rattus norvegicus
Category: Metabolite Pathway / Metabolic
Propagated by homology from SMP0023981

Summary
A triglyceride (TG, triacylglycerol, TAG, or triacylglyceride) is an ester derived from glycerol and three fatty acids. Triglycerides are the main constituents of body fat in humans and other animals, as well as vegetable fat. They are also present in the blood to enable the bidirectional transference of adipose fat and blood glucose from the liver, and are a major component of human skin oils. (Wikipedia) De novo biosynthesis of triglycerides is also known as the phosphatidic acid pathway, and it is mainly associated with the liver and adipose tissue. All membrane-localized enzymes are coloured dark green in the image. First, dihydroxyacetone phosphate (or glycerone phosphate) from glycolysis is used by the cytosolic enzyme glycerol-3-phosphate dehydrogenase [NAD(+)] to synthesize sn-glycerol 3-phosphate. Second, the mitochondrial outer membrane enzyme glycerol-3-phosphate acyltransferase esterifies an acyl-group to the sn-1 position of sn-glycerol 3-phosphate to form 1-acyl-sn-glycerol 3-phosphate (lysophosphatidic acid or LPA). The next three steps are localized to the endoplasmic reticulum membrane. The enzyme 1-acyl-sn-glycerol-3-phosphate acyltransferase converts LPA into phosphatidic acid (1,2-diacyl-sn-glycerol 3-phosphate) by esterifying an acyl-group to the sn-2 position of the glycerol backbone. Next, magnesium-dependent phosphatidate phosphatase catalyzes the conversion of phosphatidic acid into diacylglycerol. Last, the enzyme diacylglycerol O-acyltransferase synthesizes triacylglycerol from diacylglycerol and a fatty acyl-CoA.

Proteins
Glycerol-3-phosphate dehydrogenase [NAD(+)], cytoplasmic (Gpd1, Q5I0F4)

Metabolites
Coenzyme A; DG(24:1(15Z)/18:2(9Z,12Z)/0:0); Dihydroxyacetone phosphate; Eicosatetraenoyl-CoA; Glycerol 3-phosphate; Hydrogen Ion; Linoleoyl-CoA; LysoPA(24:1(15Z)/0:0); NAD; NADH; Nervonoyl-CoA; PA(24:1(15Z)/18:2(9Z,12Z)); Phosphate; TG(24:1(15Z)/18:2(9Z,12Z)/20:4(8Z,11Z,14Z,17Z)); Water

Reactions among these elements
1. Dihydroxyacetone phosphate + NADH => Glycerol 3-phosphate + NAD; catalyst: Glycerol-3-phosphate dehydrogenase [NAD(+)], cytoplasmic
2. Nervonoyl-CoA + Glycerol 3-phosphate => Coenzyme A + LysoPA(24:1(15Z)/0:0); catalyst: Glycerol-3-phosphate acyltransferase (Gpat2)
3. LysoPA(24:1(15Z)/0:0) + Linoleoyl-CoA => Coenzyme A + PA(24:1(15Z)/18:2(9Z,12Z)); catalyst: 1-Acyl-sn-glycerol-3-phosphate acyltransferase
4. PA(24:1(15Z)/18:2(9Z,12Z)) + Water => DG(24:1(15Z)/18:2(9Z,12Z)/0:0) + Phosphate; catalyst: Phosphatidate phosphatase
5. DG(24:1(15Z)/18:2(9Z,12Z)/0:0) + Eicosatetraenoyl-CoA => TG(24:1(15Z)/18:2(9Z,12Z)/20:4(8Z,11Z,14Z,17Z)) + Coenzyme A; catalyst: Diacylglycerol O-acyltransferase

References
PMID 15057822, PMID 22673903